Reduced_model_CF_ZeLa_P4_Bio146 (LewisLabUCSD/iCHO3K): NAD METABOLISM
Organism: an organism or community that the file does not name
24 reactions and 36 genes.

reaction | equation | compartment | EC | gene rule | PMID
GAPD2: glyceraldehyde-3-phosphate dehydrogenase (NADH Repair) | h2o + nicotinamide adenine dinucleotide - reduced → (R)-Nadhx(2-) | mitochondrion | - | Gapdh | -
NAX1: NAD(P)h_x epimerase | (R)-Nadhx(2-) → (6s)-6-beta-hydroxy-1,4,5,6-tetrahydronicotinamide-adenine dinucleotide | mitochondrion | - | Naxe | -
NAXE1: NAD(P)h_x dehydratase | atp c10h12n5o13p3 + (6s)-6-beta-hydroxy-1,4,5,6-tetrahydronicotinamide-adenine dinucleotide → proton + nicotinamide adenine dinucleotide - reduced + adp c10h12n5o10p2 + phosphate | mitochondrion | - | Naxd | -
GAPD3: glyceraldehyde-3-phosphate dehydrogenase (NADPH Repair) | h2o + nicotinamide adenine dinucleotide phosphate - reduced → (R)-Nadphx | mitochondrion | - | Gapdh | -
NAX2: NAD(P)h_x epimerase | (R)-Nadphx → (S)-Nadphx | mitochondrion | - | Naxe | -
NAXE2: NAD(P)h_x dehydratase | atp c10h12n5o13p3 + (S)-Nadphx → proton + nicotinamide adenine dinucleotide phosphate - reduced + adp c10h12n5o10p2 + phosphate | mitochondrion | - | Naxd | -
NADKm: NAD kinase, mitochondrial | nicotinamide adenine dinucleotide + atp c10h12n5o13p3 → proton + nicotinamide adenine dinucleotide phosphate + adp c10h12n5o10p2 | mitochondrion | 2.7.1.23 | Nadk2 | -
BiGGRxn81 | nicotinamide adenine dinucleotide + dgtp c10h12n5o13p3 ⇌ proton + nicotinamide adenine dinucleotide phosphate + dgdp c10h12n5o10p2 | cytosol | - | Nadk2 | -
BiGGRxn72 | h2o + nicotinamide adenine dinucleotide phosphate ⇌ nicotinamide adenine dinucleotide + phosphate | mitochondrion | - | Ctdspl2 or Inpp5f or LOC100758638 or Ptpdc1 or Pxylp1 or Sgpp2 or Sacm1l or Fig4 or Plpp6 or LOC107977536 or LOC107977589 | -
HMR_7623: NAD+:Protein-L-Arginine ADP-D-Ribosyltransferase | nicotinamide adenine dinucleotide + protein-l-arginine → proton + protein-omega-n-(adenosine-5'-diphosphate-d-ribosyl)-l-arginine + nicotinamide | cytosol | - | Sirt6 or Art4 or Art1 or Art5 | -
NMNS: NMN synthetase | proton + 5-phospho-alpha-d-ribose 1-diphosphate + nicotinamide → diphosphate + nmn c11h14n2o8p | cytosol | 2.4.2.12 | Nampt | -
NMNATr: Nicotinamide-Nucleotide Adenylyltransferase | atp c10h12n5o13p3 + proton + nmn c11h14n2o8p ⇌ diphosphate + nicotinamide adenine dinucleotide | cytosol | - | Nmnat3 or Nmnat2 or Nmnat2 | -
PNP: purine-nucleoside phosphorylase | phosphate + n ribosylnicotinamide c11h15n2o5 ⇌ proton + alpha-d-ribose 1-phosphate + nicotinamide | cytosol | 2.4.2, 2.4.2.1 | Pnp | -
NP1: nucleotide phosphatase | proton + alpha-d-ribose 1-phosphate + nicotinate → phosphate + nicotinate d-ribonucleoside | cytosol | 2.4.2.1 | Pnp | -
NICRNS: Nicotinate D-Ribonucleoside Kinase | atp c10h12n5o13p3 + nicotinate d-ribonucleoside → proton + adp c10h12n5o10p2 + nicotinate d-ribonucleotide | cytosol | 2.7.1.173 | - | -
NACPRT: nicotinate phosphoribosyltransferase | atp c10h12n5o13p3 + h2o + 5-phospho-alpha-d-ribose 1-diphosphate + nicotinate ⇌ diphosphate + phosphate + adp c10h12n5o10p2 + nicotinate d-ribonucleotide | cytosol | - | Naprt | -
NNATr: Nicotinate-Nucleotide Adenylyltransferase | atp c10h12n5o13p3 + proton + nicotinate d-ribonucleotide → diphosphate + deamino-nad+ | cytosol | 2.7.7.1, 2.7.7.18 | Nmnat3 or Nmnat2 or Nmnat2 or Nmnat1 | -
DNADDP: Deamino-NAD+ nucleotidohydrolase Nicotinate and nicotinamide metabolism EC:3.6.1.9 | h2o + deamino-nad+ → amp c10h12n5o7p + 2 proton + nicotinate d-ribonucleotide | cytosol | 3.6.1.22, 3.6.1.9 | Enpp1 or Enpp3 | -
NT5C: Nicotinate D-Ribonucleotide Phosphohydrolase | h2o + nicotinate d-ribonucleotide → phosphate + nicotinate d-ribonucleoside | cytosol | 3.1.3.-, 3.1.3.5 | Nt5e or Nt5c2 or Nt5c1a or Nt5c or Nt5c1b or Nt5c3a | -
NADK: NAD kinase | atp c10h12n5o13p3 + nicotinamide adenine dinucleotide → proton + nicotinamide adenine dinucleotide phosphate + adp c10h12n5o10p2 | cytosol | 2.7.1.23 | Nadk | -
NMNATm: Nicotinamide-Nucleotide Adenylyltransferase, Mitochondrial | proton + atp c10h12n5o13p3 + nmn c11h14n2o8p → nicotinamide adenine dinucleotide + diphosphate | mitochondrion | 2.7.7.1, 2.7.7.18 | Nmnat3 | -
NMNATn: nicotinamide-nucleotide adenylyltransferase | proton + atp c10h12n5o13p3 + nmn c11h14n2o8p → diphosphate + nicotinamide adenine dinucleotide | nucleus | 2.7.7.1, 2.7.7.18 | Nmnat1 or Nmnat2 | -
NNATm: Nicotinate-Nucleotide Adenylyltransferase, Mitochondrial | proton + atp c10h12n5o13p3 + nicotinate d-ribonucleotide → diphosphate + deamino-nad+ | mitochondrion | 2.7.7.1, 2.7.7.18 | Nmnat3 | -
RNMK: ribosylnicotinamide kinase | atp c10h12n5o13p3 + n ribosylnicotinamide c11h15n2o5 → proton + adp c10h12n5o10p2 + nmn c11h14n2o8p | cytosol | 2.7.1.22 | LOC100751894 or Nmrk2 | -

Genes: Gapdh, Nadk2, Naxe, Naxd, Ctdspl2, Inpp5f, LOC100758638, Ptpdc1, Pxylp1, Sgpp2, Sacm1l, Fig4, Plpp6, LOC107977536, LOC107977589, Enpp1, Enpp3, Sirt6, Art4, Art1, Art5, Naprt, Nadk, Nmnat3, Nmnat1, Nmnat2, Nampt, Pnp, Nt5e, Nt5c2, Nt5c1a, Nt5c, Nt5c1b, Nt5c3a, LOC100751894, Nmrk2